Cardiolipin Biosynthesis CL(14:1(11Z)/15:1(9Z)/16:1(11Z)/23:1(11Z)) (PW009930)

Organism: Saccharomyces cerevisiae S288C
Source: YMDB

Reactions of these enzymes among the pathway's metabolites:
1. PA(14:1(11Z)/15:1(9Z)) + Hydrogen Ion + Cytidine triphosphate => Pyrophosphate + CDP-DG(14:1(11Z)/15:1(9Z)); enzyme: Phosphatidate cytidylyltransferase (CDS1), Phosphatidate cytidylyltransferase, mitochondrial (TAM41)
2. CDP-DG(14:1(11Z)/15:1(9Z)) + Glycerol 3-phosphate => PGP(16:0/16:0) + Hydrogen Ion + Cytidine monophosphate; enzyme: CDP-diacylglycerol--glycerol-3-phosphate 3-phosphatidyltransferase (PGS1)
3. PGP(16:0/16:0) + water => phosphate + PG(16:0/16:0); enzyme: Phosphatidylglycerophosphatase GEP4, mitochondrial (GEP4)
4. PG(16:0/16:0) + CDP-DG(16:1(11Z)/23:1(11Z)) => Cytidine monophosphate + Hydrogen Ion + CL(14:1(11Z)/15:1(9Z)/16:1(11Z)/23:1(11Z)); enzyme: Cardiolipin synthase (CRD1)
5. CL(14:1(11Z)/15:1(9Z)/16:1(11Z)/23:1(11Z)) => 1-MLCL(0:0/16:0/16:0/16:0); enzyme: Cld1p (N1P9W4)
6. 2-MLCL(16:0/16:0/16:0/0:0) => CL(14:1(11Z)/15:1(9Z)/16:1(11Z)/23:1(11Z)); enzyme: Taz1p (N1NWI7)

Proteins:
Probable 1-acyl-sn-glycerol-3-phosphate acyltransferase (SLC1, YDL052C, P33333); Glycerol-3-phosphate O-acyltransferase 1 (GPT1, YBL011W, P32784); Glycerol-3-phosphate O-acyltransferase 2 (GPT2, YKR067W, P36148); Lysophospholipid acyltransferase (ALE1, YOR175C, Q08548); CDP-diacylglycerol--glycerol-3-phosphate 3-phosphatidyltransferase (PGS1, YCL004W, P25578); Phosphatidate cytidylyltransferase (CDS1, YBR029C, P38221); Cardiolipin synthase (CRD1, YDL142C, Q07560); Lipase 5 (TGL5, YOR081C, Q12043); Lipase 4 (TGL4, YKR089C, P36165); Phosphatidylglycerophosphatase GEP4, mitochondrial (GEP4, YHR100C, P38812); Taz1p (N1NWI7); Cld1p (N1P9W4); Mitochondrial distribution and morphology protein 35 (MDM35, YKL053C-A, O60200); Mitochondrial distribution and morphology protein 10 (MDM10, YAL010C, P18409); Maintenance of mitochondrial morphology protein 1 (MMM1, YLL006W, P41800); Mitochondrial distribution and morphology protein 34 (MDM34, YGL219C, P53083); Phosphatidate cytidylyltransferase, mitochondrial (TAM41, YGR046W, P53230); Protein UPS1, mitochondrial (UPS1, YLR193C, Q05776); Lysophosphatidic acid:oleoyl-CoA acyltransferase 1 (LOA1, YPR139C, Q06508); Mitochondrial distribution and morphology protein 12 (MDM12, YOL009C, Q92328)

Metabolites:
Coenzyme A; Glycerol 3-phosphate; Pyrophosphate; LPA(16:0/0:0); Cytidine triphosphate; Palmityl-CoA; Dihydroxyacetone phosphate; Cytidine monophosphate; NADPH; NADP; hexadec-2-enoyl-CoA; palmitoyl-CoA; hydron; water; phosphate; PA(16:0/16:1(9Z)); CL(14:1(11Z)/15:1(9Z)/16:1(11Z)/23:1(11Z)); 1-MLCL(0:0/16:0/16:0/16:0); 2-MLCL(16:0/16:0/16:0/0:0); CDP-DG(14:1(11Z)/15:1(9Z)); CDP-DG(16:1(11Z)/23:1(11Z)); PA(14:1(11Z)/15:1(9Z)); PGP(16:0/16:0); PG(16:0/16:0); Glycerone phosphate